Reactions with no subsystem in Lactobacillus intestinalis DSM 6629 (part 1 of 2)
Subsystem of Lactobacillus intestinalis DSM 6629 (Tjmoutinho/Lactobacillus), a genome-scale metabolic model of Lactobacillus intestinalis DSM 6629. It holds 248 reactions and 180 genes.

- H2O + N-Acyl-L-aspartate <-> L-Aspartate + Carboxylic acid in the cytosol. N-Acyl-L-aspartate amidohydrolase (EC 3.5.1.15), encoded by 1423761_._3_._peg_._391.
- H2O + gly-asp-L <-> Glycine + L-Aspartate in the cytosol. aminopeptidase (EC 3.4.13.18), encoded by 1423761_._3_._peg_._863 or 1423761_._3_._peg_._980.
- H2O + Gly-Phe <-> Glycine + L-Phenylalanine in the cytosol. Gly-Phe aminopeptidase (EC 3.4.11.2), encoded by 1423761_._3_._peg_._863 or 1423761_._3_._peg_._980.
- H2O + L-alanylglycine <-> Glycine + L-Alanine in the cytosol. aminopeptidase (EC 3.4.13.18), encoded by 1423761_._3_._peg_._863 or 1423761_._3_._peg_._980.
- H2O + Gly-Tyr <-> Glycine + L-Tyrosine in the cytosol. Gly-Try aminopeptidase (EC 3.4.11.2), encoded by 1423761_._3_._peg_._863 or 1423761_._3_._peg_._980.
- H2O + Gly-Gln <-> Glycine + L-Glutamine in the cytosol. aminopeptidase (EC 3.4.13.18), encoded by 1423761_._3_._peg_._863 or 1423761_._3_._peg_._980.
- H2O + Gly-Cys <-> Glycine + L-Cysteine in the cytosol. Gly-Cys aminopeptidase (EC 3.4.11.2), encoded by 1423761_._3_._peg_._863 or 1423761_._3_._peg_._980.
- H2O + gly-glu-L <-> L-Glutamate + Glycine in the cytosol. methionyl aminopeptidase, encoded by 1423761_._3_._peg_._863 or 1423761_._3_._peg_._980.
- ATP + L-Glutamate + 10-Formyltetrahydrofolate -> ADP + Phosphate + H+ + 10-Formyl-THF-L-glutamate in the cytosol. 10-Formyltetrahydrofolate:L-glutamate ligase (ADP-forming) (EC 6.3.2.12, 6.3.2.17), encoded by 1423761_._3_._peg_._653 and 1423761_._3_._peg_._653.
- H2O + ala-L-glu-L <-> L-Glutamate + L-Alanine in the cytosol. methionyl aminopeptidase, encoded by 1423761_._3_._peg_._863 or 1423761_._3_._peg_._980.
- ATP + L-Glutamate + H+ <-> ADP + L-Glutamyl 1-phosphate in the cytosol. ATP:L-glutamate 1-phosphotransferase (EC 2.7.2.13), encoded by 1423761_._3_._peg_._1815.
- 41.2914 ATP + 0.00793966 NAD + 0.00793966 NADP + 0.00793966 CoA + 0.00793966 FAD + 0.00793966 Pyridoxal phosphate + 0.00793966 S-Adenosyl-L-methionine + 0.261005 L-Glutamate + 0.00793966 Heme + 0.00793966 Mn2+ + 0.409331 Glycine + 0.00793966 Zn2+ + 0.267561 L-Alanine + 0.0424026 GTP + 0.323695 L-Lysine + 0.148326 L-Aspartate + 0.00793966 GSH + 0.00793966 Sulfate + 0.193398 L-Arginine + 0.0261242 CTP + 0.261005 L-Glutamine + 0.216753 L-Serine + 0.00793966 TPP + 0.00793966 Cu2+ + 0.113498 L-Methionine + 0.0282247 UTP + 0.00793966 Ca2+ + 0.0544956 L-Tryptophan + 0.176189 L-Phenylalanine + 41.257 H+ + 0.11104 L-Tyrosine + 0.056954 L-Cysteine + 0.00793966 Tetrahydrofolate + 0.00793966 Cl- + 0.34746 L-Leucine + 0.017379 dATP + 0.00793966 Putrescine + 0.0819482 L-Histidine + 0.161028 L-Proline + 0.148326 L-Asparagine + 0.00793966 Co2+ + 0.307716 L-Valine + 0.186842 L-Threonine + 0.00793966 Calomide + 0.00793966 10-Formyltetrahydrofolate + 0.00793966 K+ + 0.00793966 Riboflavin + 0.00949849 dGTP + 0.00793966 Mg + 0.00793966 Spermidine + 0.270429 L-Isoleucine + 0.00793966 5-Methyltetrahydrofolate + 0.00949849 dCTP + 0.017379 TTP + 0.00793966 Siroheme + 0.00180606 Bactoprenyl diphosphate + 0.00793966 Fe2+ + 0.00793966 fe3 + 0.00180606 tcam + 0.00793966 ACP + 0.00793966 2-Demethylmenaquinone 8 + 0.00793966 Menaquinone 8 + 0.00858713 phosphatidylethanolamine dioctadecanoyl + 0.00858713 Phosphatidylglycerol dioctadecanoyl + 0.00793966 Ubiquinone-8 + 0.00180606 Peptidoglycan polymer (n subunits) + 0.00180606 glycerol teichoic acid (n=45), linked, unsubstituted + 0.00180606 glycerol teichoic acid (n=45), linked, D-ala substituted + 0.00180606 glycerol teichoic acid (n=45), linked, glucose substituted + 0.00858713 Diisoheptadecanoylphosphatidylethanolamine + 0.00858713 Dianteisoheptadecanoylphosphatidylethanolamine + 0.00858713 Diisoheptadecanoylphosphatidylglycerol + 0.00858713 Dianteisoheptadecanoylphosphatidylglycerol + 0.00180606 Stearoyllipoteichoic acid (n=24), linked, unsubstituted + 0.00180606 Isoheptadecanoyllipoteichoic acid (n=24), linked, unsubstituted + 0.00180606 Anteisoheptadecanoyllipoteichoic acid (n=24), linked, unsubstituted + 0.00180606 Stearoyllipoteichoic acid (n=24), linked, glucose substituted + 0.00180606 Isoheptadecanoyllipoteichoic acid (n=24), linked, glucose substituted + 0.00180606 Anteisoheptadecanoyllipoteichoic acid (n=24), linked, glucose substituted + 0.00180606 Stearoyllipoteichoic acid (n=24), linked, N-acetyl-D-glucosamine + 0.00180606 Isoheptadecanoyllipoteichoic acid (n=24), linked, N-acetyl-D-glucosamine + 0.00180606 Anteisoheptadecanoyllipoteichoic acid (n=24), linked, N-acetyl-D-glucosamine + 0.00180606 Stearoyllipoteichoic acid (n=24), linked, D-alanine substituted + 0.00180606 Isoheptadecanoyllipoteichoic acid (n=24), linked, D-alanine substituted + 0.00180606 Anteisoheptadecanoyllipoteichoic acid (n=24), linked, D-alanine substituted + 0.00858713 Stearoylcardiolipin (B. subtilis) + 0.00858713 Isoheptadecanoylcardiolipin (B. subtilis) + 0.00858713 Anteisoheptadecanoylcardiolipin (B. subtilis) + Protein biosynthesis + DNA replication + RNA transcription -> 45.354 H2O + 41.257 ADP + 41.2491 Phosphate + 0.184901 PPi + 0.00793966 Dimethylbenzimidazole + 0.00793966 Cobinamide + Biomass + 0.00793966 apo-ACP + 0.00722423 Peptidoglycan polymer (n-1 subunits) in the cytosol. GramPositiveBiomass auto biomass, no gene assigned.
- Undecaprenyl-diphospho-N-acetylmuramoyl--N-acetylglucosamine-L-ala-D-glu-meso-2-6-diaminopimeloyl-D-ala-D-ala + Peptidoglycan polymer (n-1 subunits) <-> Bactoprenyl diphosphate + Peptidoglycan polymer (n subunits) in the cytosol. Peptidoglycan subunit synthesis, encoded by 1423761_._3_._peg_._110 or 1423761_._3_._peg_._877.
- Prenol-45n teichoic acid-alanine substituted + Peptidoglycan polymer (n-1 subunits) -> H+ + Undecaprenylphosphate + glycerol teichoic acid (n=45), linked, D-ala substituted in the cytosol. Teichoic acid (D-alanine substituted) export (EC 3.6.3.40), no gene assigned.
- Prenol-45n teichoic acid + Peptidoglycan polymer (n-1 subunits) -> H+ + Undecaprenylphosphate + glycerol teichoic acid (n=45), linked, unsubstituted in the cytosol. Teichoic acid (unsubstituted) export (EC 3.6.3.40), no gene assigned.
- Prenol-45n teichoic acid-glucose substituted + Peptidoglycan polymer (n-1 subunits) -> H+ + Undecaprenylphosphate + glycerol teichoic acid (n=45), linked, glucose substituted in the cytosol. Teichoic acid (glucose substituted) export (EC 3.6.3.40), no gene assigned.
- H2O + ala-L-Thr-L <-> L-Alanine + L-Threonine in the cytosol. methionyl aminopeptidase, encoded by 1423761_._3_._peg_._863 or 1423761_._3_._peg_._980.
- H2O + Ala-Gln <-> L-Alanine + L-Glutamine in the cytosol. aminopeptidase (EC 3.4.13.18), encoded by 1423761_._3_._peg_._863 or 1423761_._3_._peg_._980.
- H2O + ala-L-asp-L <-> L-Alanine + L-Aspartate in the cytosol. aminopeptidase (EC 3.4.13.18), encoded by 1423761_._3_._peg_._863 or 1423761_._3_._peg_._980.
- H2O + Ala-His <-> L-Alanine + L-Histidine in the cytosol. aminopeptidase (EC 3.4.13.18), encoded by 1423761_._3_._peg_._863 or 1423761_._3_._peg_._980.
- H2O + H+ + met-L-ala-L <-> L-Alanine + L-Methionine in the cytosol. methionyl aminopeptidase, encoded by 1423761_._3_._peg_._863 or 1423761_._3_._peg_._980.
- H2O + Gly-Met <-> Glycine + L-Methionine in the cytosol. aminopeptidase (EC 3.4.13.18), encoded by 1423761_._3_._peg_._863 or 1423761_._3_._peg_._980.
- H2O + Gly-Leu <-> Glycine + L-Leucine in the cytosol. Gly-Leu aminopeptidase (EC 3.4.11.2), encoded by 1423761_._3_._peg_._863 or 1423761_._3_._peg_._980.
- H2O + Glycodeoxycholate <-> Glycine + Deoxycholate in the cytosol. Glycodeoxycholate amidohydrolase (EC 3.5.1.24), encoded by 1423761_._3_._peg_._1098.
- H2O + gly-asn-L <-> Glycine + L-Asparagine in the cytosol. methionyl aminopeptidase, encoded by 1423761_._3_._peg_._863 or 1423761_._3_._peg_._980.
- H2O + Taurodeoxycholate <-> Taurine + Deoxycholate in the cytosol. Taurodeoxycholate amidohydrolase (EC 3.5.1.24), encoded by 1423761_._3_._peg_._1098.
- ATP + L-Tyrosine + L-Cysteine + 1-deoxy-D-xylulose5-phosphate -> H2O + CO2 + PPi + AMP + L-Alanine + 2 H+ + 4-Methyl-5--2-phosphoethyl-thiazole + 4-Hydroxy-benzylalcohol in the cytosol. thiazole phosphate synthesis, encoded by 1423761_._3_._peg_._408.
- H2O + O-Acylcarnitine <-> Carboxylic acid + H+ + Carnitine in the cytosol. O-Acylcarnitine acylhydrolase (EC 3.1.1.28), encoded by 1423761_._3_._peg_._1750.
- H2O + Amide <-> NH3 + Carboxylic acid in the cytosol. rxn07056 (EC 3.5.1.1, 3.5.1.12, 3.5.1.19), encoded by 1423761_._3_._peg_._1626 or 1423761_._3_._peg_._18 or 1423761_._3_._peg_._604.
- 24 CDPglycerol + Diglucosyl-1,2 diisohexadecanoylglycerol <-> 24 CMP + 24 H+ + Isohexadecanoyllipoteichoic acid (n=24), linked, unsubstituted in the cytosol. isohexadecanoyl-lipoteichoic acid synthesis (n=24), linked, unsubstituted (EC 2.7.8.12), encoded by 1423761_._3_._peg_._1094.
- 24 ATP + 24 D-Alanine + Isohexadecanoyllipoteichoic acid (n=24), linked, unsubstituted -> 24 PPi + 24 AMP + 48 H+ + Isohexadecanoyllipoteichoic acid (n=24), linked, D-alanine substituted in the cytosol. isohexadecanoyl-lipoteichoic acid synthesis (n=24), unlinked, D-alanine substituted, encoded by 1423761_._3_._peg_._1272.
- 24 UDP-glucose + Isohexadecanoyllipoteichoic acid (n=24), linked, unsubstituted <-> 24 UDP + Isohexadecanoyllipoteichoic acid (n=24), linked, glucose substituted in the cytosol. isohexadecanoyl-lipoteichoic acid synthesis (n=24), linked, glucose substituted (EC 2.4.1.52), encoded by 1423761_._3_._peg_._1090.
- -> DNA replication in the cytosol. DNA replication, encoded by (1423761_._3_._peg_._153 or 1423761_._3_._peg_._504) and (1423761_._3_._peg_._167 or 1423761_._3_._peg_._613) and 1423761_._3_._peg_._1099 and 1423761_._3_._peg_._133 and 1423761_._3_._peg_._134 and 1423761_._3_._peg_._1340 and 1423761_._3_._peg_._1341 and 1423761_._3_._peg_._1344 and 1423761_._3_._peg_._1345 and 1423761_._3_._peg_._1347 and 1423761_._3_._peg_._141 and 1423761_._3_._peg_._1460 and 1423761_._3_._peg_._1466 and 1423761_._3_._peg_._160 and 1423761_._3_._peg_._161 and 1423761_._3_._peg_._1652 and 1423761_._3_._peg_._701 and 1423761_._3_._peg_._899 and 1423761_._3_._peg_._992.
- ATP + Guanidinoethyl methyl phosphate <-> ADP + H+ + N'-Phosphoguanidinoethyl methyl phosphate in the cytosol. ATP:guanidinoethyyl-methyl-phosphate phosphotransferase (EC 2.7.3.7), encoded by 1423761_._3_._peg_._413.
- ATP + H+ + ribose-5-phosphate <-> ADP + Ribose 1,5-bisphosphate in the cytosol. ATP:D-ribose-5-phosphate 1-phosphotransferase (EC 2.7.1.18), encoded by 1423761_._3_._peg_._1871.
- CTP + 1,2-diisohexadecanoyl-sn-glycerol 3-phosphate <-> PPi + H+ + CDP-1,2-diisohexadecanoylglycerol in the cytosol. isohexadecanoyl-phosphatidate cytidylyltransferase (EC 2.7.7.41), encoded by 1423761_._3_._peg_._1682.
- Glycerol-3-phosphate + CDP-1,2-diisohexadecanoylglycerol <-> CMP + Diisohexadecanoylphosphatidylglycerophosphate in the cytosol. isohexadecanoyl-CDPdiacylglycerol:sn-glycerol-3-phosphate 3-phosphatidyltransferase (EC 2.7.8.5), encoded by 1423761_._3_._peg_._1760.
- CMP-N-acetylneuraminate + GT1a <-> CMP + H+ + GQ1 in the cytosol. rxn03463 (EC 2.4.99.8), encoded by 1423761_._3_._peg_._987.
- Neu5Ac + GT1b <-> H2O + GQ1 in the cytosol. Acylneuraminyl hydrolase (EC 3.2.1.18), encoded by 1423761_._3_._peg_._186.
- H2O + LACT <-> D-Glucose + Galactose in the cytosol. Lactose galactohydrolase (EC 3.2.1.108, 3.2.1.23), encoded by 1423761_._3_._peg_._20 or 1423761_._3_._peg_._20.
- H2O + Maltopentaose <-> D-Glucose + Maltotetraose in the cytosol. Maltodextrin glucosidase (maltopentaose), encoded by 1423761_._3_._peg_._1243.
- 2 H+ + 2 Glucose-1-phosphate <-> D-Glucose + D-glucose-1,6-biphosphate in the cytosol. D-Glucose-1-phosphate:D-glucose-1-phosphate 6-phosphotransferase (EC 2.7.1.41), encoded by 1423761_._3_._peg_._814.
- H2O + Maltohexaose <-> D-Glucose + Maltopentaose in the cytosol. Maltodextrin glucosidase (maltohexaose), encoded by 1423761_._3_._peg_._1243.
- H2O + Maltotetraose <-> D-Glucose + Amylotriose in the cytosol. Maltodextrin glucosidase (maltotetraose), encoded by 1423761_._3_._peg_._1243.
- D-Glucose <-> D-Fructose in the cytosol. D-glucose aldose-ketose-isomerase (EC 5.3.1.5), encoded by 1423761_._3_._peg_._1867.
- ATP + D-Fructose <-> ADP + H+ + D-fructose-6-phosphate in the cytosol. ATP:D-fructose 6-phosphotransferase (EC 2.7.1.1, 2.7.1.4), encoded by 1423761_._3_._peg_._1352.
- ITP + D-fructose-6-phosphate <-> H+ + IDP + D-fructose-1,6-bisphosphate in the cytosol. ITP:D-fructose-6-phosphate 1-phosphotransferase (EC 2.7.1.11), encoded by 1423761_._3_._peg_._1296 or 1423761_._3_._peg_._1297.
- UTP + D-fructose-6-phosphate <-> UDP + H+ + D-fructose-1,6-bisphosphate in the cytosol. UTP:D-fructose-6-phosphate 1-phosphotransferase (EC 2.7.1.11), encoded by 1423761_._3_._peg_._1296 or 1423761_._3_._peg_._1297.
- ADP + D-fructose-6-phosphate <-> AMP + 2 H+ + D-fructose-1,6-bisphosphate in the cytosol. ADP:D-fructose-6-phosphate 1-phosphotransferase (EC 2.7.1.146), encoded by 1423761_._3_._peg_._1762 or 1423761_._3_._peg_._972.
- CTP + D-fructose-6-phosphate <-> H+ + CDP + D-fructose-1,6-bisphosphate in the cytosol. CTP:D-fructose-6-phosphate 1-phosphotransferase (EC 2.7.1.11), encoded by 1423761_._3_._peg_._1296 or 1423761_._3_._peg_._1297.
- NAD + D-mannitol-1-phosphate <-> NADH + H+ + D-fructose-6-phosphate in the cytosol. D-Mannitol-1-phosphate:NAD+ 5-oxidoreductase (EC 1.1.1.17), encoded by 1423761_._3_._peg_._1836 or 1423761_._3_._peg_._1836.
- D-mannose-6-phosphate <-> D-fructose-6-phosphate in the cytosol. D-mannose-6-phosphate aldose-ketose-isomerase (EC 5.3.1.8), encoded by 1423761_._3_._peg_._1861.
- D-glucose-6-phosphate <-> D-fructose-6-phosphate in the cytosol. D-glucose-6-phosphate aldose-ketose-isomerase (EC 5.3.1.9), encoded by 1423761_._3_._peg_._1867.
- H2O + D-Fructose 2,6-bisphosphate <-> Phosphate + 2 H+ + D-fructose-6-phosphate in the cytosol. beta-D-fructose-2,6-bisphosphate 2-phosphohydrolase (EC 3.1.3.46), encoded by 1423761_._3_._peg_._770.
- H2O + Maltoheptaose <-> D-Glucose + Maltohexaose in the cytosol. Maltodextrin glucosidase (maltoheptaose), encoded by 1423761_._3_._peg_._1243.
- H2O + alpha-Methyl-D-glucoside <-> D-Glucose + Methanol in the cytosol. beta-glucosidase (methyl-alpha-D-glucoside) (EC 3.2.1.21), encoded by 1423761_._3_._peg_._186.
- H2O + beta-Methylglucoside <-> D-Glucose + Methanol in the cytosol. beta-glucosidase (EC 3.2.1.21), encoded by 1423761_._3_._peg_._186.
- H2O + GA1 <-> Galactose + GA2 in the cytosol. Gal-beta1->3GalNAc-beta1->4Gal-beta1->4Glc-beta1->1'Cer galactohydrolase (EC 3.2.1.23), encoded by 1423761_._3_._peg_._20.
- H2O + GM2 <-> Neu5Ac + GA2 in the cytosol. rxn06752 (EC 3.2.1.18), encoded by 1423761_._3_._peg_._186.
- Neu5Ac + LacCer <-> H2O + GM3 in the cytosol. rxn06394 (EC 3.2.1.18), encoded by 1423761_._3_._peg_._186.
- H2O + GT1b <-> Neu5Ac + GD1b in the cytosol. rxn03467 (EC 3.2.1.18), encoded by 1423761_._3_._peg_._186.
- Neu5Ac + GM1 <-> H2O + GD1a in the cytosol. rxn06760 (EC 3.2.1.18), encoded by 1423761_._3_._peg_._186.
- CMP-N-acetylneuraminate + GD1a <-> CMP + H+ + GT1b in the cytosol. rxn03185 (EC 2.4.99.8), encoded by 1423761_._3_._peg_._987.
- CMP-N-acetylneuraminate + GM1 <-> CMP + H+ + GD1b in the cytosol. rxn06759 (EC 2.4.99.8), encoded by 1423761_._3_._peg_._987.
- ATP + Nucleoside phosphate <-> ADP + NDP in the cytosol. ATP:nucleoside-phosphate phosphotransferase (EC 2.7.4.4), encoded by 1423761_._3_._peg_._990.
- CTP + 1,2-ditetradec-7-enoyl-sn-glycerol 3-phosphate <-> PPi + H+ + CDP-1,2-ditetradec-7-enoylglycerol in the cytosol. CDP-diacylglycerol synthetase (n-C14:1) (EC 2.7.7.41), encoded by 1423761_._3_._peg_._1682.
- Glycerol-3-phosphate + CDP-1,2-ditetradec-7-enoylglycerol <-> CMP + Phosphatidylglycerophosphate ditetradec-7-enoyl in the cytosol. Phosphatidylglycerol synthase (n-C14:1) (EC 2.7.8.5), encoded by 1423761_._3_._peg_._1760.
- H2O + Glycerophosphoglycerol <-> H+ + Glycerol-3-phosphate + Glycerol in the cytosol. Glycerophosphodiester phosphodiesterase (Glycerophosphoglycerol) (EC 3.1.4.46), encoded by 1423761_._3_._peg_._1147 or 1423761_._3_._peg_._251.
- Glycerol-3-phosphate + CDP-1,2-diisopentadecanoylglycerol <-> CMP + Diisopentadecanoylphosphatidylglycerophosphate in the cytosol. isopentadecanoyl-CDPdiacylglycerol:sn-glycerol-3-phosphate 3-phosphatidyltransferase (EC 2.7.8.5), encoded by 1423761_._3_._peg_._1760.
- Glycerol-3-phosphate + CDP-1,2-dianteisopentadecanoylglycerol <-> CMP + Dianteisopentadecanoylphosphatidylglycerophosphate in the cytosol. anteisopentadecanoyl-CDPdiacylglycerol:sn-glycerol-3-phosphate 3-phosphatidyltransferase (EC 2.7.8.5), encoded by 1423761_._3_._peg_._1760.
- Glycerol-3-phosphate + CDP-1,2-dihexadecanoylglycerol <-> CMP + Phosphatidylglycerophosphate dihexadecanoyl in the cytosol. Phosphatidylglycerol synthase (n-C16:0) (EC 2.7.8.5), encoded by 1423761_._3_._peg_._1760.
- Glycerol-3-phosphate + CDP-1,2-dioctadec-11-enoylglycerol <-> CMP + Phosphatidylglycerophosphate dioctadec-11-enoyl in the cytosol. Phosphatidylglycerol synthase (n-C18:1) (EC 2.7.8.5), encoded by 1423761_._3_._peg_._1760.
- Glycerol-3-phosphate + CDP-1,2-dioctadecanoylglycerol <-> CMP + Phosphatidylglycerophosphate dioctadecanoyl in the cytosol. Phosphatidylglycerol synthase (n-C18:0) (EC 2.7.8.5), encoded by 1423761_._3_._peg_._1760.
- Glycerol-3-phosphate + CDP-1,2-dianteisoheptadecanoylglycerol <-> CMP + Dianteisoheptadecanoylphosphatidylglycerophosphate in the cytosol. anteisoheptadecanoyl-CDPdiacylglycerol:sn-glycerol-3-phosphate 3-phosphatidyltransferase (EC 2.7.8.5), encoded by 1423761_._3_._peg_._1760.
- H2O + Dianteisoheptadecanoylphosphatidylglycerophosphate -> Phosphate + H+ + Dianteisoheptadecanoylphosphatidylglycerol in the cytosol. anteisoheptadecanoyl-Phosphatidylglycerophosphate phosphohydrolase (EC 3.1.3.27), no gene assigned.
- 2 Dianteisoheptadecanoylphosphatidylglycerol -> Glycerol + Anteisoheptadecanoylcardiolipin (B. subtilis) in the cytosol. anteisoheptadecanoyl-cardiolipin synthase, no gene assigned.
- Glycerol-3-phosphate + CDP-1,2-ditetradecanoylglycerol <-> CMP + Phosphatidylglycerophosphate ditetradecanoyl in the cytosol. Phosphatidylglycerol synthase (n-C14:0) (EC 2.7.8.5), encoded by 1423761_._3_._peg_._1760.
- Glycerol-3-phosphate + CDP-1,2-diisoheptadecanoylglycerol <-> CMP + Diisoheptadecanoylphosphatidylglycerophosphate in the cytosol. isoheptadecanoyl-CDPdiacylglycerol:sn-glycerol-3-phosphate 3-phosphatidyltransferase (EC 2.7.8.5), encoded by 1423761_._3_._peg_._1760.
- H2O + Diisoheptadecanoylphosphatidylglycerophosphate -> Phosphate + H+ + Diisoheptadecanoylphosphatidylglycerol in the cytosol. isoheptadecanoyl-Phosphatidylglycerophosphate phosphohydrolase (EC 3.1.3.27), no gene assigned.
- 2 Diisoheptadecanoylphosphatidylglycerol -> Glycerol + Isoheptadecanoylcardiolipin (B. subtilis) in the cytosol. isoheptadecanoyl-cardiolipin synthase, no gene assigned.
- Glycerol-3-phosphate + CDP-1,2-diisotetradecanoylglycerol <-> CMP + Diisotetradecanoylphosphatidylglycerophosphate in the cytosol. isotetradecanoyl-CDPdiacylglycerol:sn-glycerol-3-phosphate 3-phosphatidyltransferase (EC 2.7.8.5), encoded by 1423761_._3_._peg_._1760.
- Glycerol-3-phosphate + CDP-1,2-didodecanoylglycerol <-> CMP + Phosphatidylglycerophosphate didodecanoyl in the cytosol. Phosphatidylglycerol synthase (n-C12:0) (EC 2.7.8.5), encoded by 1423761_._3_._peg_._1760.
- Glycerol-3-phosphate + CDP-1,2-dihexadec-9-enoylglycerol <-> CMP + Phosphatidylglycerophosphate dihexadec-9-enoyl in the cytosol. Phosphatidylglycerol synthase (n-C16:1) (EC 2.7.8.5), encoded by 1423761_._3_._peg_._1760.
- 2 H+ + Glycerol-3-phosphate + ocdca -> H2O + 2-octadecanoyl-sn-glycerol 3-phosphate in the cytosol. Lysophospholipase L2 (2-acylglycerophosphotidate, n-C18:0) (EC 3.1.1.5), no gene assigned.
- H+ + ocdca + 2-octadecanoyl-sn-glycerol 3-phosphate -> H2O + 1,2-dioctadecanoyl-sn-glycerol 3-phosphate in the cytosol. Phospholipase A1 (phosphatidate, n-C18:0) (periplasm) (EC 3.1.1.32), no gene assigned.
- CTP + 1,2-dioctadecanoyl-sn-glycerol 3-phosphate <-> PPi + H+ + CDP-1,2-dioctadecanoylglycerol in the cytosol. CDP-diacylglycerol synthetase (n-C18:0) (EC 2.7.7.41), encoded by 1423761_._3_._peg_._1682.
- L-Serine + CDP-1,2-dioctadecanoylglycerol -> CMP + 2 H+ + phosphatidylserine dioctadecanoyl in the cytosol. Phosphatidylserine syntase (n-C18:0) (EC 2.7.8.8), no gene assigned.
- 2 H+ + phosphatidylserine dioctadecanoyl -> CO2 + phosphatidylethanolamine dioctadecanoyl in the cytosol. Phosphatidylserine decarboxylase (n-C18:0) (EC 4.1.1.65), no gene assigned.
- ADP + 1,2-dioctadecanoyl-sn-glycerol 3-phosphate -> ATP + 1,2-Diacyl-sn-glycerol dioctadecanoyl in the cytosol. diacylglycerol kinase (n-C18:0) (EC 2.7.1.107), no gene assigned.
- UDP-glucose + 1,2-Diacyl-sn-glycerol dioctadecanoyl -> UDP + Monoglucosyl-1,2 distearoylglycerol in the cytosol. stearoyl-UDP-glucosyltransferase (monoglucosyl), no gene assigned.
- UDP-glucose + Monoglucosyl-1,2 distearoylglycerol -> UDP + Diglucosyl-1,2 distearoylglycerol in the cytosol. stearoyl-UDP-glucosyltransferase (diglucosyl), no gene assigned.
- 24 CDPglycerol + Diglucosyl-1,2 distearoylglycerol <-> 24 CMP + 24 H+ + Stearoyllipoteichoic acid (n=24), linked, unsubstituted in the cytosol. stearoyl-lipoteichoic acid synthesis (n=24), linked, unsubstituted (EC 2.7.8.12), encoded by 1423761_._3_._peg_._1094.
- 24 UDP-glucose + Stearoyllipoteichoic acid (n=24), linked, unsubstituted <-> 24 UDP + Stearoyllipoteichoic acid (n=24), linked, glucose substituted in the cytosol. stearoyl-lipoteichoic acid synthesis (n=24), linked, glucose substituted (EC 2.4.1.52), encoded by 1423761_._3_._peg_._1090.
- 24 ATP + 24 D-Alanine + Stearoyllipoteichoic acid (n=24), linked, unsubstituted -> 24 PPi + 24 AMP + 48 H+ + Stearoyllipoteichoic acid (n=24), linked, D-alanine substituted in the cytosol. stearoyl-lipoteichoic acid synthesis (n=24), unlinked, D-alanine substituted, encoded by 1423761_._3_._peg_._1272.
- 24 UDP-N-acetylglucosamine + Stearoyllipoteichoic acid (n=24), linked, unsubstituted -> 24 UDP + Stearoyllipoteichoic acid (n=24), linked, N-acetyl-D-glucosamine in the cytosol. stearoyl-lipoteichoic acid synthesis (n=24), linked, N-acetylglucosamine substituted (EC 2.7.8.-), no gene assigned.
- Glycerol-3-phosphate + fa11coa -> CoA + 1-isoheptadecanoyl-sn-glycerol 3-phosphate in the cytosol. isoheptadecanoyl-glycerol-3-phosphate O-acyltransferase (EC 2.3.1.15), no gene assigned.
- fa11coa + 1-isoheptadecanoyl-sn-glycerol 3-phosphate -> CoA + H+ + 1,2-diisoheptadecanoyl-sn-glycerol 3-phosphate in the cytosol. isoheptadecanoyl-1-acylglycerol-3-phosphate O-acyltransferase (EC 2.3.1.51), no gene assigned.
- CTP + 1,2-diisoheptadecanoyl-sn-glycerol 3-phosphate <-> PPi + H+ + CDP-1,2-diisoheptadecanoylglycerol in the cytosol. isoheptadecanoyl-phosphatidate cytidylyltransferase (EC 2.7.7.41), encoded by 1423761_._3_._peg_._1682.
- L-Serine + CDP-1,2-diisoheptadecanoylglycerol -> CMP + 2 H+ + Diisoheptadecanoylphosphatidylserine in the cytosol. isoheptadecanoyl-CDPdiacylglycerol-serine O-phosphatidyltransferase (EC 2.7.8.8), no gene assigned.
- 2 H+ + Diisoheptadecanoylphosphatidylserine -> CO2 + Diisoheptadecanoylphosphatidylethanolamine in the cytosol. isoheptadecanoyl-phosphatidylserine decarboxylase (EC 4.1.1.65), no gene assigned.
- ADP + 1,2-diisoheptadecanoyl-sn-glycerol 3-phosphate -> ATP + 1,2-Diisoheptadecanoyl-sn-glycerol in the cytosol. isoheptadecanoyl-Diacylglycerol kinase (EC 2.7.1.107), no gene assigned.
- UDP-glucose + 1,2-Diisoheptadecanoyl-sn-glycerol -> UDP + Monoglucosyl-1,2 diisoheptadecanoylglycerol in the cytosol. isoheptadecanoyl-UDP-glucosyltransferase (monoglucosyl), no gene assigned.
- UDP-glucose + Monoglucosyl-1,2 diisoheptadecanoylglycerol -> UDP + Diglucosyl-1,2 diisoheptadecanoylglycerol in the cytosol. isoheptadecanoyl-UDP-glucosyltransferase (diglucosyl), no gene assigned.
- 24 CDPglycerol + Diglucosyl-1,2 diisoheptadecanoylglycerol <-> 24 CMP + 24 H+ + Isoheptadecanoyllipoteichoic acid (n=24), linked, unsubstituted in the cytosol. isoheptadecanoyl-lipoteichoic acid synthesis (n=24), linked, unsubstituted (EC 2.7.8.12), encoded by 1423761_._3_._peg_._1094.
- 24 UDP-glucose + Isoheptadecanoyllipoteichoic acid (n=24), linked, unsubstituted <-> 24 UDP + Isoheptadecanoyllipoteichoic acid (n=24), linked, glucose substituted in the cytosol. isoheptadecanoyl-lipoteichoic acid synthesis (n=24), linked, glucose substituted (EC 2.4.1.52), encoded by 1423761_._3_._peg_._1090.
- 24 ATP + 24 D-Alanine + Isoheptadecanoyllipoteichoic acid (n=24), linked, unsubstituted -> 24 PPi + 24 AMP + 48 H+ + Isoheptadecanoyllipoteichoic acid (n=24), linked, D-alanine substituted in the cytosol. isoheptadecanoyl-lipoteichoic acid synthesis (n=24), unlinked, D-alanine substituted, encoded by 1423761_._3_._peg_._1272.
- 24 UDP-N-acetylglucosamine + Isoheptadecanoyllipoteichoic acid (n=24), linked, unsubstituted -> 24 UDP + Isoheptadecanoyllipoteichoic acid (n=24), linked, N-acetyl-D-glucosamine in the cytosol. isoheptadecanoyl-lipoteichoic acid synthesis (n=24), linked, N-acetylglucosamine substituted (EC 2.7.8.-), no gene assigned.
- Glycerol-3-phosphate + fa12coa -> CoA + 1-anteisoheptadecanoyl-sn-glycerol 3-phosphate in the cytosol. anteisoheptadecanoyl-glycerol-3-phosphate O-acyltransferase (EC 2.3.1.15), no gene assigned.
- fa12coa + 1-anteisoheptadecanoyl-sn-glycerol 3-phosphate -> CoA + H+ + 1,2-dianteisoheptadecanoyl-sn-glycerol 3-phosphate in the cytosol. anteisoheptadecanoyl-1-acylglycerol-3-phosphate O-acyltransferase (EC 2.3.1.51), no gene assigned.
- CTP + 1,2-dianteisoheptadecanoyl-sn-glycerol 3-phosphate <-> PPi + H+ + CDP-1,2-dianteisoheptadecanoylglycerol in the cytosol. anteisoheptadecanoyl-phosphatidate cytidylyltransferase (EC 2.7.7.41), encoded by 1423761_._3_._peg_._1682.
- L-Serine + CDP-1,2-dianteisoheptadecanoylglycerol -> CMP + 2 H+ + Dianteisoheptadecanoylphosphatidylserine in the cytosol. anteisoheptadecanoyl-CDPdiacylglycerol-serine O-phosphatidyltransferase (EC 2.7.8.8), no gene assigned.
- 2 H+ + Dianteisoheptadecanoylphosphatidylserine -> CO2 + Dianteisoheptadecanoylphosphatidylethanolamine in the cytosol. anteisoheptadecanoyl-phosphatidylserine decarboxylase (EC 4.1.1.65), no gene assigned.
- ADP + 1,2-dianteisoheptadecanoyl-sn-glycerol 3-phosphate -> ATP + 1,2-Dianteisoheptadecanoyl-sn-glycerol in the cytosol. anteisoheptadecanoyl-Diacylglycerol kinase (EC 2.7.1.107), no gene assigned.
- UDP-glucose + 1,2-Dianteisoheptadecanoyl-sn-glycerol -> UDP + Monoglucosyl-1,2 dianteisoheptadecanoylglycerol in the cytosol. anteisoheptadecanoyl-UDP-glucosyltransferase (monoglucosyl), no gene assigned.
- UDP-glucose + Monoglucosyl-1,2 dianteisoheptadecanoylglycerol -> UDP + Diglucosyl-1,2 dianteisoheptadecanoylglycerol in the cytosol. anteisoheptadecanoyl-UDP-glucosyltransferase (diglucosyl), no gene assigned.
- 24 CDPglycerol + Diglucosyl-1,2 dianteisoheptadecanoylglycerol <-> 24 CMP + 24 H+ + Anteisoheptadecanoyllipoteichoic acid (n=24), linked, unsubstituted in the cytosol. anteisoheptadecanoyl-lipoteichoic acid synthesis (n=24), linked, unsubstituted (EC 2.7.8.12), encoded by 1423761_._3_._peg_._1094.
- 24 UDP-glucose + Anteisoheptadecanoyllipoteichoic acid (n=24), linked, unsubstituted <-> 24 UDP + Anteisoheptadecanoyllipoteichoic acid (n=24), linked, glucose substituted in the cytosol. anteisoheptadecanoyl-lipoteichoic acid synthesis (n=24), linked, glucose substituted (EC 2.4.1.52), encoded by 1423761_._3_._peg_._1090.
- 24 ATP + 24 D-Alanine + Anteisoheptadecanoyllipoteichoic acid (n=24), linked, unsubstituted -> 24 PPi + 24 AMP + 48 H+ + Anteisoheptadecanoyllipoteichoic acid (n=24), linked, D-alanine substituted in the cytosol. anteisoheptadecanoyl-lipoteichoic acid synthesis (n=24), unlinked, D-alanine substituted, encoded by 1423761_._3_._peg_._1272.
- 24 UDP-N-acetylglucosamine + Anteisoheptadecanoyllipoteichoic acid (n=24), linked, unsubstituted -> 24 UDP + Anteisoheptadecanoyllipoteichoic acid (n=24), linked, N-acetyl-D-glucosamine in the cytosol. anteisoheptadecanoyl-lipoteichoic acid synthesis (n=24), linked, N-acetylglucosamine substituted (EC 2.7.8.-), no gene assigned.
- NADH + H+ + Menaquinone 8 -> NAD + Menaquinol 8 in the cytosol. NADH dehydrogenase (menaquinone-8 & 0 protons) (EC 1.6.5.3), encoded by 1423761_._3_._peg_._1169.
- NADH + H+ + 2-Demethylmenaquinone 8 -> NAD + 2-Demethylmenaquinol 8 in the cytosol. quinone reductase (EC 1.6.5.2, 1.6.5.3), encoded by 1423761_._3_._peg_._1169.
- NAD + (R)-Mandelate <-> NADH + H+ + Benzoylformate in the cytosol. rxn02687 (EC 1.1.1.379, 1.2.1.-), encoded by 1423761_._3_._peg_._718.